One subsystem of filtered-Reactions.tbl (DriesClose/Validation-PaRMMoSaHN), a genome-scale metabolic model of an organism or community that the file does not name: 3 reactions and 1 gene.

- S-Adenosyl-L-methionine + Caffeoyl-CoA ⇌ H+ + S-Adenosyl-homocysteine + Feruloyl-CoA in the cytosol. S-Adenosyl-L-methionine:caffeoyl-CoA 3-O-methyltransferase (EC 2.1.1.104), encoded by MAHDIM_09730. KEGG R01942; MetaNetX MNXR107243.
- S-Adenosyl-L-methionine + 5-Hydroxyferuloyl-CoA ⇌ 2 H+ + S-Adenosyl-homocysteine + Sinapoyl-CoA in the cytosol. S-adenosyl-L-methionine:caffeoyl-CoA 3-O-methyltransferase (EC 2.1.1.104), encoded by MAHDIM_09730. KEGG R06578; MetaNetX MNXR110365.
- ATP + CoA + Ferulate → PPi + H+ + AMP + Feruloyl-CoA in the cytosol. Ferulate:CoA ligase (AMP-forming) (EC 6.2.1.34), no gene assigned. KEGG R02194; MetaNetX MNXR99582.

Subsystem: curcuminoid biosynthesis